One subsystem of Path2Models BMID000000141868, a genome-scale metabolic model of Microlunatus phosphovorus (strain ATCC 700054 / DSM 10555 / JCM 9379 / NBRC 101784 / NCIMB 13414 / VKM Ac-1990 / NM-1): 13 reactions and 23 genes.
The model assigns no subsystems; reactions are grouped by the KEGG pathway of their KEGG reaction, so a group may be only a fragment of its pathway. Arrows are two-way because the pipeline did not curate directions.

1. Hydrogen selenide:NADP+ oxidoreductase, EC 1.8.1.2, 1.8.1.9
   2 H(+) + 3 H2O + 3 NADP(+) + hydrogen selenide ⇌ 5 H(+) + selenous acid + 3 NADPH  (intracellular)
   Genes: MLP_37320 or MLP_53240
   KEGG R03596

2. R09367
   H(+) + selenous acid + 4 glutathione ⇌ glutathione disulfide(2-) + 3 H2O + selenodiglutathione(2-)  (intracellular)
   KEGG R09367

3. ATP:selenide, water phosphotransferase, EC 2.7.9.3
   H2O + ATP + hydrogen selenide ⇌ H(+) + selenophosphate + AMP + phosphate  (intracellular)
   Genes: MLP_05330 or MetaCyc_GHBY_535_MONOMER
   KEGG R03595

4. selenophosphate:L-seryl-tRNASec selenium transferase, EC 2.9.1.1
   H(+) + phosphate + L-selenocysteinyl-tRNA(Sec) ⇌ selenophosphate + L-seryl-tRNA(Sec)  (intracellular)
   Genes: MLP_05340 or MetaCyc_GHBY_537_MONOMER
   KEGG R08219

5. L-selenocysteine selenide-lyase (L-alanine-forming), EC 4.4.1.16
   H(+) + L-alanine zwitterion + an oxidized electron acceptor + hydrogen selenide ⇌ AH2 + L-selenocysteine zwitterion  (intracellular)
   Genes: MLP_14530
   KEGG R03599

6. O-phosphorylhomoserine:selenocysteine Se-(3-amino-3-carboxypropyl)transferase, EC 2.5.1.-, 2.5.1.48
   H(+) + O-phosphonato-L-homoserine(2-) + L-selenocysteine zwitterion ⇌ H(+) + L-selenocystathionine + phosphate  (intracellular)
   Genes: MLP_20990 or MLP_44110
   KEGG R04944

7. O4-succinyl-L-homoserine:L-selenocysteine Se-(3-amino-3-carboxypropyl)transferase, EC 2.5.1.48
   H(+) + L-selenocystathionine + succinate(2-) ⇌ L-selenocysteine zwitterion + O-succinyl-L-homoserinate(1-)  (intracellular)
   Genes: MLP_20990 or MLP_44110
   KEGG R04946

8. Selenocystathionine L-homocysteine-lyase (deaminating), EC 4.4.1.8
   2 H(+) + NH4(+) + pyruvate + selenohomocysteine ⇌ 2 H(+) + L-selenocystathionine + H2O  (intracellular)
   Genes: MLP_04900 or MetaCyc_GHBY_492_MONOMER
   KEGG R04941

9. ATP:selenate adenylyltransferase, EC 2.7.7.4
   2 H(+) + selenic acid + ATP ⇌ 2 H(+) + diphosphate(3-) + adenosine 5'-phosphoselenate  (intracellular)
   Genes: MLP_23340 or MLP_23350 or MLP_49100 or MLP_49110 or MetaCyc_GHBY_2352_MONOMER or MetaCyc_GHBY_2353_MONOMER or MetaCyc_GHBY_4935_MONOMER or MetaCyc_GHBY_4936_MONOMER
   KEGG R04929

10. Selenomethionine:tRNAMet ligase (AMP-forming), EC 6.1.1.10
   diphosphate(3-) + AMP + Sem-tRNA(Met) ⇌ L-selenomethionine + ATP + tRNA(Met)  (intracellular)
   Genes: MLP_13080
   KEGG R04773

11. 5-methyltetrahydropteroyltri-L-glutamate:L-selenohomocysteine Se-methyltransferase, EC 2.1.1.13, 2.1.1.14
   5 H(+) + L-selenomethionine + tetrahydropteroyltri-L-glutamate(4-) ⇌ 5 H(+) + selenohomocysteine + 5-methyltetrahydropteroyltri-L-glutamate(4-)  (intracellular)
   Genes: MLP_24460 or MLP_26220 or MetaCyc_GHBY_2468_MONOMER
   KEGG R09365

12. Se-methyl-L-selenocysteine methaneselenol-lyase (deaminating; pyruvate-forming), EC 4.4.1.16
   H2O + Se-methyl-L-selenocysteine zwitterion ⇌ NH4(+) + pyruvate + methylselenol  (intracellular)
   Genes: MLP_14530
   KEGG R09366

13. methaneselenol:NADP+ oxidoreductase, EC 1.8.1.9
   2 H2O + 2 NADP(+) + methylselenol ⇌ 2 H(+) + Methylselenic acid + 2 NADPH  (intracellular)
   Genes: MLP_37320 or MLP_53240
   KEGG R09372

Subsystem: Selenocompound metabolism